One subsystem of Bifidobacterium_longum_MODEL (pavan-kumar-s/community_modelling), a genome-scale metabolic model of Bifidobacterium longum: 3 reactions and 3 genes.
The model file names no subsystems; reactions are grouped by the subsystem or pathway that their identifiers have in BiGG, VMH, KEGG or MetaCyc, so a group may be only a fragment of its pathway.

- ATP + L-Alanine + UDP-MurNAc → ADP + Phosphate + H+ + UDP-N-acetylmuramoyl-L-alanine in the cytosol. UDP-N-acetylmuramate:L-alanine ligase (ADP-forming) (EC 6.3.2.8), encoded by Bifidobacterium_longum.CDS.1159.
- ATP + D-Glutamate + UDP-N-acetylmuramoyl-L-alanine → ADP + Phosphate + H+ + UDP-N-acetylmuramoyl-L-alanyl-D-glutamate in the cytosol. UDP-N-acetylmuramoyl-L-alanine:D-glutamate ligase(ADP-forming) (EC 6.3.2.9), encoded by Bifidobacterium_longum.CDS.1162.
- L-Glutamate ⇌ D-Glutamate in the cytosol. glutamate racemase (EC 5.1.1.3), encoded by Bifidobacterium_longum.CDS.1245.

Subsystem: D-Glutamine and D-glutamate metabolism